One subsystem of 2676754.3 (emmamglass/Gardnerella_Pangenome), a genome-scale metabolic model of Bifidobacteriaceae bacterium NR002: 8 reactions and 6 genes.
The model file names no subsystems; reactions are grouped by the subsystem or pathway that their identifiers have in BiGG, VMH, KEGG or MetaCyc, so a group may be only a fragment of its pathway.
The model names genes by KEGG entries, such as gva:HMPREF0424_1158. These are probably homologs, not this organism's own genes.

1. Hydroxyethylthiazole Kinase, EC 2.7.1.50
   4-Methyl-5--2-hydroxyethyl-thiazole + ATP <-> 4-Methyl-5--2-phosphoethyl-thiazole + ADP + H+  (cytosol)
   Genes: gva:HMPREF0424_1158

2. Hydroxymethylpyrimidine Kinase (Phosphorylating), EC 2.7.1.49
   Toxopyrimidine + ATP <-> ADP + H+ + 4-Amino-5-phosphomethyl-2-methylpyrimidine  (cytosol)
   Genes: gva:HMPREF0424_1159

3. Hydroxymethylpyrimidine Phosphokinase, EC 2.7.4.7
   4-Amino-5-phosphomethyl-2-methylpyrimidine + ATP <-> 4-Amino-2-methyl-5-diphosphomethylpyrimidine + ADP  (cytosol)
   Genes: gva:HMPREF0424_1159

4. rxn02485
   Toxopyrimidine -> AIR  (cytosol)
   Genes: gva:HMPREF0424_0892

5. glycine oxidase, EC 1.4.3.19
   Glycine -> Iminoglycine + 2 H+  (cytosol)
   Genes: gva:HMPREF0424_1286

6. Rxnqt-4191.D, EC 3.1.3.-, 3.1.3.100, 3.1.3.2
   Thiamine phosphate + H2O -> Thiamin + Phosphate + H+  (cytosol)
   Genes: psuu:Psuf_007680

7. Thiamine Pyrophosphokinase, EC 2.7.6.2
   ATP + Thiamin <-> AMP + TPP + H+  (cytosol)
   Genes: gva:HMPREF0424_0473

8. Thiamin Diphosphate Phosphohydrolase, EC 3.6.1.15
   TPP + H2O <-> Phosphate + H+ + Thiamine phosphate  (cytosol)
   Genes: psuu:Psuf_007680

Subsystem: Thiamine metabolism